Cardiolipin Biosynthesis CL(i-16:0/17:0/17:0/20:0) (SMP0317876, PW323544)

Organism: Mus musculus
Category: Metabolite Pathway / Metabolic
Propagated by homology from PW239551

Description:
Cardiolipin (CL) is an important component of the inner mitochondrial membrane where it constitutes about 20% of the total lipid composition. It is essential for the optimal function of numerous enzymes that are involved in mitochondrial energy metabolism (Wikipedia). Cardiolipin biosynthesis occurs mainly in the mitochondria, but there also exists an alternative synthesis route for CDP-diacylglycerol that takes place in the endoplasmic reticulum. This second route may supplement this pathway. All membrane-localized enzymes are coloured dark green in the image. First, dihydroxyacetone phosphate (or glycerone phosphate) from glycolysis is used by the cytosolic enzyme glycerol-3-phosphate dehydrogenase [NAD(+)] to synthesize sn-glycerol 3-phosphate. Second, the mitochondrial outer membrane enzyme glycerol-3-phosphate acyltransferase esterifies an acyl-group to the sn-1 position of sn-glycerol 3-phosphate to form 1-acyl-sn-glycerol 3-phosphate (lysophosphatidic acid or LPA). Third, the enzyme 1-acyl-sn-glycerol-3-phosphate acyltransferase converts LPA into phosphatidic acid (PA or 1,2-diacyl-sn-glycerol 3-phosphate) by esterifying an acyl-group to the sn-2 position of the glycerol backbone. PA is then transferred to the inner mitochondrial membrane to continue cardiolipin synthesis. Fourth, magnesium-dependent phosphatidate cytidylyltransferase catalyzes the conversion of PA into CDP-diacylglycerol. Fifth, CDP-diacylglycerol--glycerol-3-phosphate 3-phosphatidyltransferase synthesizes phosphatidylglycerophosphate (PGP). Sixth, phosphatidylglycerophosphatase and protein-tyrosine phosphatase dephosphorylates PGP to form phosphatidylglycerol (PG). Last, cardiolipin synthase catalyzes the synthesis of cardiolipin by transferring a phosphatidyl group from a second CDP-diacylglycerol to PG. It requires a divalent metal cation cofactor.

Reactions among these elements:
1. Dihydroxyacetone phosphate + NADH => Glycerol 3-phosphate + NAD; enzyme: Glycerol-3-phosphate dehydrogenase [NAD(+)], cytoplasmic (Gpd1)

Proteins:
Glycerol-3-phosphate dehydrogenase [NAD(+)], cytoplasmic (Gpd1, P13707); Glycerol-3-phosphate dehydrogenase [NAD(+)], cytoplasmic (Gpd1, Q5DTS5); 1-Acyl-sn-glycerol-3-phosphate acyltransferase epsilon (Agpat5, Q9D1E8); 1-acyl-sn-glycerol-3-phosphate acyltransferase epsilon (Agpat5, Q8CGN6); Phosphatidate cytidylyltransferase 2 (Cds2, Q99L43); Phosphatidate cytidylyltransferase 2 (Cds2, Q6NSU1); CDP-diacylglycerol--glycerol-3-phosphate 3-phosphatidyltransferase, mitochondrial (Pgs1, Q8BHF7); CDP-diacylglycerol--glycerol-3-phosphate 3-phosphatidyltransferase, mitochondrial (Pgs1, Q8R4R7); Phosphatidylglycerophosphatase and protein-tyrosine phosphatase 1 (Ptpmt1, Q66GT5); Phosphatidylglycerophosphatase and protein-tyrosine phosphatase 1 (Ptpmt1, Q9D622); Glycerol-3-phosphate acyltransferase; Cardiolipin synthase

Genes in the diagram:
Gpam, Crls1

Metabolites:
Coenzyme A; Cytidine monophosphate; Cytidine triphosphate; Dihydroxyacetone phosphate; Glycerol 3-phosphate; Heptadecanoyl-CoA; Hydrogen Ion; Isohexadecanoyl-CoA; NAD; NADH; PG(16:0/16:0); Phosphate; Pyrophosphate; Water

References:
PMID 3027100, PMID 3755721, PMID 3015943, PMID 1721057, PMID 16682971, PMID 16141072